One subsystem of AGORA2 Escherichia coli KTE55, a genome-scale metabolic model of Escherichia coli KTE55, version 2.01: 8 reactions and 23 genes.

1. 3, 4-Dihydroxyphenylethyleneglycol:NAD+ Oxidoreductase, EC 1.1.1.1
   3,4-Dihydroxymandelaldehyde + proton + Nicotinamide adenine dinucleotide - reduced ⇌ 3,4-Dihydroxyphenylethyleneglycol + Nicotinamide adenine dinucleotide  (cytosol)
   Genes: A1SI_RS00500 or WP_001288714.1 or WP_000737377.1 or A1SI_RS01945 or A1SI_RS14360 or WP_000645197.1 or A1SI_RS22795 or A1SI_RS13255 or A1SI_RS17680 or WP_000234743.1 or A1SI_RS19120 or WP_001058819.1 or WP_001555771.1

2. Arogenate dehydrogenase (NAD+), EC 1.3.1.43
   L-Arogenate + Nicotinamide adenine dinucleotide ⇌ Carbon dioxide + Nicotinamide adenine dinucleotide - reduced + L-tyrosine  (cytosol)
   Genes: 1182662.3.4350_10_23.peg

3. 2-iminoacetate synthase
   S-Adenosyl-L-methionine + Nicotinamide adenine dinucleotide phosphate - reduced + L-tyrosine ⇌ 5-Deoxyadenosine + proton + Iminoglycine + L-methionine + Nicotinamide adenine dinucleotide phosphate + p-Cresol  (cytosol)
   Genes: 1182662.3.5132.peg

4. Tyrosine Transaminase, EC 2.6.1.1, 2.6.1.5, 2.6.1.57, 2.6.1.9
   2-Oxoglutarate + L-tyrosine ⇌ 3-(4-hydroxyphenyl)pyruvate + L-glutamate  (cytosol)
   Genes: 1182662.3.1675_21.peg or 1182662.3.1771_21.peg or 1182662.3.2926_20.peg or 1182662.3.402_21.peg or 1182662.3.59_16.peg

5. 4-Hydroxyphenylpyruvate:oxygen oxidoreductase (decarboxylating)
   2 3-(4-hydroxyphenyl)pyruvate + O2 → 2 4-hydroxyphenylacetate + 2 Carbon dioxide  (cytosol)
   Genes: WP_000815373.1

6. 3-Maleylpyruvate cis-trans-isomerase
   Maleylpyruvate ⇌ 3-Fumarylpyruvate  (cytosol)
   Genes: WP_000861334.1

7. prephenate dehydrogenase, EC 1.3.1.12
   Nicotinamide adenine dinucleotide + Prephenate → 3-(4-hydroxyphenyl)pyruvate + Carbon dioxide + Nicotinamide adenine dinucleotide - reduced  (cytosol)
   Genes: 1182662.3.4350_10_23.peg

8. PrephenateNADP+ oxidoreductase(decarboxylating), EC 1.3.1.13
   Nicotinamide adenine dinucleotide phosphate + Prephenate → 3-(4-hydroxyphenyl)pyruvate + Carbon dioxide + Nicotinamide adenine dinucleotide phosphate - reduced  (cytosol)
   Genes: A1SI_RS03705

Subsystem: Tyrosine metabolism